Path2Models BMID000000140604: Ubiquinone and other terpenoid-quinone biosynthesis
Organism: Leptospirillum ferrooxidans (strain C2-3)
9 reactions and 6 genes.
The model assigns no subsystems; reactions are grouped by the KEGG pathway of their KEGG reaction, so a group may be only a fragment of its pathway. Arrows are two-way because the pipeline did not curate directions.

1. 2-polyprenylphenol,NADPH:oxygen oxidoreductase (6-hydroxylating)
   H2O + NADP(+) + 2-Polyprenyl-6-hydroxyphenol <-> H(+) + dioxygen + 2-Polyprenylphenol + NADPH  (intracellular)
   Genes: LFE_2062
   KEGG R08768

2. R04987, EC 1.14.13.-
   3-(all-trans-octaprenyl)benzene-1,2-diol + H2O + NADP(+) <-> H(+) + 2-octaprenylphenol + dioxygen + NADPH  (intracellular)
   Genes: LFE_2062
   KEGG R04987

3. R06859, EC 2.1.1.163
   H(+) + Phylloquinone + S-adenosyl-L-homocysteine <-> S-adenosyl-L-methionine + demethylphylloquinone  (intracellular)
   Genes: LFE_2125
   KEGG R06859

4. S-adenosyl-L-methione:demethylmenaquinone methyltransferase, EC 2.1.1.163
   H(+) + S-adenosyl-L-homocysteine + Menaquinone <-> S-adenosyl-L-methionine + 2-Demethylmenaquinone  (intracellular)
   Genes: LFE_2125
   KEGG R04993

5. R08774, EC 2.1.1.201
   S-adenosyl-L-homocysteine + 2-Polyprenyl-3-methyl-6-methoxy-1,4-benzoquinone <-> S-adenosyl-L-methionine + 2-Polyprenyl-6-methoxy-1,4-benzoquinone  (intracellular)
   Genes: LFE_2125
   KEGG R08774

6. methyltransferase, EC 2.1.1.163, 2.1.1.201
   H(+) + S-adenosyl-L-homocysteine + 2-Octaprenyl-3-methyl-6-methoxy-1,4-benzoquinone <-> S-adenosyl-L-methionine + 6-methoxy-2-octaprenyl-1,4-benzoquinone  (intracellular)
   Genes: LFE_2125
   KEGG R04990

7. L-tyrosine:2-oxoglutarate aminotransferase, EC 2.6.1.1, 2.6.1.5, 2.6.1.57, 2.6.1.9
   2-oxoglutarate + L-tyrosine zwitterion <-> 3-(4-hydroxyphenyl)pyruvate + L-glutamate  (intracellular)
   Genes: LFE_1402 or LFE_0819 or LFE_2028
   KEGG R00734

8. Polyisopentenylpyrolinate:4-hydroxybenzoate nonaprenyltransferase, EC 2.5.1.-, 2.5.1.39
   H(+) + diphosphate(3-) + 4-Hydroxy-3-polyprenylbenzoate <-> 4-hydroxybenzoate + all-trans-Polyprenyl diphosphate  (intracellular)
   Genes: LFE_2122
   KEGG R05000

9. all-trans-octaprenyl-diphosphate:4-hydroxybenzoate 3-octaprenyltransferase, EC 2.5.1.-, 2.5.1.39
   4-hydroxybenzoate + all-trans-Octaprenyl diphosphate <-> diphosphate(3-) + 4-hydroxy-3-octaprenylbenzoate  (intracellular)
   Genes: LFE_2122
   KEGG R05615

Genes: LFE_2062, LFE_2122, LFE_2125, LFE_1402, LFE_0819, LFE_2028